Nucleotide interconversion in Salmonella enterica subsp enterica serovar Enteritidis str CHS44
Subsystem of AGORA2 Salmonella enterica subsp enterica serovar Enteritidis str CHS44, a genome-scale metabolic model of Salmonella enterica subsp enterica serovar Enteritidis str CHS44, version 2.01. It holds 85 reactions and 68 genes.

1. 2,3-Cyclic UMP 3-nucleotidohydrolase (23PDE2), EC 3.1.4.16
   2,3-cyclic UMP(1-) + H2O => 3-UMP(2-) + H+  (cytosol)
   Genes: SEECHS44_RS40210 or WP_000589390.1
   MetaNetX MNXR34

2. 2,3-Cyclic CMP 3-nucleotidohydrolase (23PDE4), EC 3.1.4.16
   2,3-Cyclic CMP + H2O => 3-cmp + H+  (cytosol)
   Genes: SEECHS44_RS40210 or WP_000589390.1
   MetaNetX MNXR35

3. 2,3-Cyclic AMP 3-nucleotidohydrolase (23PDE7), EC 3.1.4.16
   2,3-Cyclic AMP + H2O => 3-AMP(2-) + H+  (cytosol)
   Genes: SEECHS44_RS40210 or WP_000589390.1
   MetaNetX MNXR36

4. 2,3-Cyclic GMP 3-nucleotidohydrolase (23PDE9), EC 3.1.4.16
   2,3-Cyclic GMP + H2O => 3-GMP + H+  (cytosol)
   Genes: WP_000589390.1 or SEECHS44_RS40210
   MetaNetX MNXR37

5. Adenylate Kinase (ADK1), EC 2.7.4.3
   AMP + ATP <=> 2 ADP  (cytosol)
   Genes: 702979.3.1493_17.peg
   Rhea 12976; KEGG R00127; MetaNetX MNXR95450

6. Adentylate Kinase (GTP) (ADK3), EC 2.7.4.10, 2.7.4.4
   AMP + GTP <=> ADP + GDP  (cytosol)
   Genes: 702979.3.1493_17.peg
   MetaNetX MNXR95452

7. Adenylate Cyclase (ADNCYC), EC 4.6.1.1
   ATP => 3,5-cyclic AMP(1-) + Diphosphate  (cytosol)
   Genes: (WP_000281718.1 or SEECHS44_RS39840 or SEECHS44_RS36745) or (SEECHS44_RS39840 or SEECHS44_RS36745 or WP_000281718.1)
   Rhea 15392; KEGG R00089; MetaNetX MNXR95444

8. 3, 5-Cyclic-Nucleotide Phosphodiesterase (PDE1), EC 3.1.4.17, 3.1.4.53
   3,5-cyclic AMP(1-) + H2O => AMP + H+  (cytosol)
   Genes: SEECHS44_RS36650
   Rhea 25280; KEGG R00191; MetaNetX MNXR95886

9. ADPribose Diphosphatase (ADPRDP), EC 3.6.1.13
   ADPribose + H2O => AMP + 2 H+ + alpha-D-Ribose 5-phosphate  (cytosol)
   Genes: SEECHS44_RS36660
   MetaNetX MNXR95480

10. AMP nucleosidase (AMPN), EC 3.2.2.4
   AMP + H2O => Adenine + alpha-D-Ribose 5-phosphate  (cytosol)
   Genes: SEECHS44_RS27485 or WP_000428191.1
   MetaNetX MNXR68363

11. Purine-Nucleoside Phosphorylase (Adenosine) (PUNP1), EC 2.4.2.1
   Adenosine + phosphate <=> Adenine + alpha-D-Ribose 1-phosphate  (cytosol)
   Genes: SEECHS44_RS26535 or SEECHS44_RS24830 or (WP_000224865.1 or WP_001119748.1)
   Rhea 27645; KEGG R01561; MetaNetX MNXR103343

12. Purine-Nucleoside Phosphorylase (Xanthosine) (PUNP7), EC 2.4.2.-, 2.4.2.1
   phosphate + xanthosine <=> alpha-D-Ribose 1-phosphate + Xanthine  (cytosol)
   Genes: SEECHS44_RS26535 or SEECHS44_RS24830 or (WP_000224865.1 or WP_001119748.1)
   Rhea 27641; KEGG R02297; MetaNetX MNXR103349

13. Ap4A hydrolase (AP4AH), EC 3.6.1.41
   P(1),P(4)-bis(5-adenosyl) tetraphosphate(4-) + H2O => 2 ADP + 2 H+  (cytosol)
   Genes: SEECHS44_RS38135
   MetaNetX MNXR734

14. 3, 5-Bisphosphate Nucleotidase (BPNT), EC 3.1.3.7, 3.1.3.97
   H2O + adenosine 3,5-bismonophosphate(4-) => AMP + phosphate  (cytosol)
   Genes: SEECHS44_RS40205 or WP_001241922.1
   Rhea 10043; KEGG R00188; MetaNetX MNXR96321

15. 3,5-Cyclic-nucleotide 5-nucleotidohydrolase (CNNH)
   3,5-Cyclic nucleotide + H2O <=> Nucleoside 5-phosphate  (cytosol)
   Genes: SEECHS44_RS36650

16. ATPcytidine 5-Phosphotransferase (CYTDK1), EC 2.7.1.213, 2.7.1.48
   ATP + Cytidine => ADP + CMP + H+  (cytosol)
   Genes: SEECHS44_RS42710 or WP_000132082.1 or (SEECHS44_RS35620 or WP_000806786.1)
   Rhea 24677; KEGG R00513; MetaNetX MNXR97041

17. cytidine kinase (GTP) (CYTDK2), EC 2.7.1.213, 2.7.1.48
   Cytidine + GTP => CMP + GDP + H+  (cytosol)
   Genes: SEECHS44_RS42710 or WP_000132082.1 or (SEECHS44_RS35620 or WP_000806786.1)
   Rhea 28165; KEGG R00517; MetaNetX MNXR97042

18. Cytidylate Kinase (CMP) (CYTK1), EC 2.7.4.14, 2.7.4.25
   ATP + CMP <=> ADP + CDP  (cytosol)
   Genes: SEECHS44_RS25175 or WP_000125007.1
   Rhea 11603; KEGG R00512; MetaNetX MNXR97047

19. adenylate kinase (CTP) (ADK5)
   AMP + CTP <=> ADP + CDP  (cytosol)
   Genes: 702979.3.1493_17.peg

20. Nucleoside-Diphosphate Kinase (ATP:CDP) (NDPK3), EC 2.7.4.6
   ATP + CDP <=> ADP + CTP  (cytosol)
   Genes: SEECHS44_RS43700 or WP_000963846.1
   Rhea 25240; KEGG R00570; MetaNetX MNXR101936

21. dCTP deaminase (DCTPD2), EC 3.5.4.13
   CTP + H2O + H+ => Ammonium + UTP  (cytosol)
   Genes: WP_001234783.1 or SEECHS44_RS42715
   MetaNetX MNXR82167

22. CTP Synthase (NH3) (CTPS1), EC 6.3.4.2
   ATP + Ammonium + UTP => ADP + CTP + 2 H+ + phosphate  (cytosol)
   Genes: SEECHS44_RS35475 or (SEECHS44_RS25490 or WP_000207646.1)
   Rhea 16600; KEGG R00571; MetaNetX MNXR96944

23. ribonucleoside-triphosphate reductase (CTP) (RNTR3), EC 1.17.4.2
   CTP + Reduced thioredoxin => dCTP + H2O + Oxidized thioredoxin  (cytosol)
   Genes: SEECHS44_RS40065
   KEGG R02022; MetaNetX MNXR104076

24. adenylate kinase (dCTP) (ADK8)
   AMP + dCTP <=> ADP + dCDP  (cytosol)
   Genes: 702979.3.1493_17.peg

25. Cytidylate Kinase (dCMP) (CYTK2), EC 2.7.4.13, 2.7.4.14, 2.7.4.25
   ATP + dCMP <=> ADP + dCDP  (cytosol)
   Genes: SEECHS44_RS25175 or WP_000125007.1
   Rhea 25097; KEGG R01665; MetaNetX MNXR97053

26. Nucleoside-Diphosphate Kinase (ATP:dCDP) (NDPK7), EC 2.7.4.6
   ATP + dCDP <=> ADP + dCTP  (cytosol)
   Genes: SEECHS44_RS43700 or WP_000963846.1
   Rhea 27681; KEGG R02326; MetaNetX MNXR101939

27. dCTP deaminase (DCTPD), EC 3.5.4.13
   dCTP + H2O + H+ => dUTP + Ammonium  (cytosol)
   Genes: WP_001234783.1 or SEECHS44_RS42715
   Rhea 22683; KEGG R02325; MetaNetX MNXR97201

28. adenylate kinase (dUTP) (ADK11)
   AMP + dUTP <=> ADP + dUDP  (cytosol)
   Genes: 702979.3.1493_17.peg

29. Nucleoside-Diphosphate Kinase (ATP:dUDP) (NDPK6), EC 2.7.4.6
   ATP + dUDP <=> ADP + dUTP  (cytosol)
   Genes: SEECHS44_RS43700 or WP_000963846.1
   Rhea 28585; KEGG R02331; MetaNetX MNXR101938

30. ATP:dUMP Phosphotransferase (URIDK3), EC 3.2.1.18
   ATP + dUMP <=> ADP + dUDP  (cytosol)
   Genes: WP_000046966.1 or SEECHS44_RS45360
   MetaNetX MNXR70065

31. UTPcytidine 5-phosphotransferase (CYTDK4), EC 2.7.1.48
   Cytidine + UTP => CMP + H+ + UDP  (cytosol)
   Genes: SEECHS44_RS42710 or WP_000132082.1 or (SEECHS44_RS35620 or WP_000806786.1)
   MetaNetX MNXR73672

32. Nucleoside-Diphosphate Kinase (ATP:UDP) (NDPK2), EC 2.7.4.6
   ATP + UDP <=> ADP + UTP  (cytosol)
   Genes: 702979.3.4122_16.peg
   Rhea 25101; KEGG R00156; MetaNetX MNXR101935

33. ribonucleoside-triphosphate reductase (UTP) (RNTR4), EC 1.17.4.2
   Reduced thioredoxin + UTP => dUTP + H2O + Oxidized thioredoxin  (cytosol)
   Genes: SEECHS44_RS40065
   KEGG R02023; MetaNetX MNXR104079

34. Uridine triphosphate:AMP phosphotransferase (UTPATPT), EC 2.7.4.10
   AMP + UTP <=> ADP + UDP  (cytosol)
   Genes: 702979.3.1493_17.peg
   MetaNetX MNXR73615

35. Ribonucleoside-Diphosphate Reductase (CDP) (RNDR3), EC 1.17.4.1
   CDP + Reduced thioredoxin => dCDP + H2O + Oxidized thioredoxin  (cytosol)
   Genes: SEECHS44_RS28210 or (SEECHS44_RS27690 and SEECHS44_RS27695 and SEECHS44_RS27685) or SEECHS44_RS28215
   KEGG R02024; MetaNetX MNXR104064

36. Deoxyguanylate Kinase (dGMP:ATP) (DGK1), EC 2.7.4.12, 2.7.4.13, 2.7.4.8
   ATP + dGMP <=> ADP + dGDP  (cytosol)
   Genes: (WP_000046966.1 or SEECHS44_RS45360) or (SEECHS44_RS45360 or WP_000046966.1)
   Rhea 12700; KEGG R02090; MetaNetX MNXR97320

37. adenylate kinase (dGTP) (ADK9)
   AMP + dGTP <=> ADP + dGDP  (cytosol)
   Genes: 702979.3.1493_17.peg

38. Nucleoside-Diphosphate Kinase (ATP:dGDP) (NDPK5), EC 2.7.4.6
   ATP + dGDP <=> ADP + dGTP  (cytosol)
   Genes: SEECHS44_RS43700 or WP_000963846.1
   Rhea 27693; KEGG R01857; MetaNetX MNXR96118

39. Nucleoside triphosphate tripolyhydrolase (NTPTP1), EC 3.1.5.1
   dGTP + H2O => Deoxyguanosine + triphosphate(5-)  (cytosol)
   Genes: WP_000146451.1
   MetaNetX MNXR69563

40. adenylate kinase (Inorganic triphosphate) (ADK2), EC 2.7.4.3
   AMP + triphosphate(5-) <=> ADP + Diphosphate  (cytosol)
   Genes: WP_001220237.1 or SEECHS44_RS31495
   MetaNetX MNXR480

41. Deoxyuridine Kinase (ATP:Deoxyuridine) (DURIK1), EC 2.7.1.145, 2.7.1.21
   ATP + Deoxyuridine => ADP + dUMP + H+  (cytosol)
   Genes: (SEECHS44_RS40930 or WP_000068095.1) or WP_001173663.1
   Rhea 28209; KEGG R02099; MetaNetX MNXR97817

42. Thymidylate Synthase (TMDS), EC 2.1.1.45
   dUMP + 5,10-Methylenetetrahydrofolate => 7,8-Dihydrofolate + dTMP  (cytosol)
   Genes: 702979.3.2405_20.peg
   KEGG R02101; MetaNetX MNXR104889

43. DTMP Kinase (DTMPK), EC 2.7.4.12, 2.7.4.13, 2.7.4.9
   ATP + dTMP => ADP + dTDP  (cytosol)
   Genes: SEECHS44_RS45890 or WP_000535396.1
   Rhea 13520; KEGG R02094; MetaNetX MNXR97804

44. adenylate kinase (dTTP) (ADK10)
   AMP + dTTP <=> ADP + dTDP  (cytosol)
   Genes: 702979.3.1493_17.peg

45. Nucleoside-Diphosphate Kinase (ATP:dTDP) (NDPK4), EC 2.7.4.6
   ATP + dTDP <=> ADP + dTTP  (cytosol)
   Genes: SEECHS44_RS43700 or WP_000963846.1
   Rhea 27685; KEGG R02093; MetaNetX MNXR101937

46. Deoxyuridine Phosphorylase (DURIPP), EC 2.4.2.1, 2.4.2.2, 2.4.2.3, 2.4.2.4
   Deoxyuridine + phosphate <=> 2-Deoxy-D-ribose 1-phosphate + uracil  (cytosol)
   Genes: SEECHS44_RS26535 or (WP_000224865.1 or WP_001119748.1)
   Rhea 22827; KEGG R02484; MetaNetX MNXR97818

47. guanosine-5-triphosphate,3-diphosphate diphosphatase (GTPDPDP), EC 3.6.1.40
   Guanosine 3-diphosphate 5-triphosphate + H2O => H+ + phosphate + Guanosine 3,5-bis(diphosphate)  (cytosol)
   Genes: WP_001089447.1 or SEECHS44_RS39965
   MetaNetX MNXR69191

48. guanosine-3,5-bis(diphosphate) 3-diphosphatase (PPGPPDP), EC 3.1.7.2
   H2O + Guanosine 3,5-bis(diphosphate) => GDP + Diphosphate  (cytosol)
   Genes: SEECHS44_RS35520
   MetaNetX MNXR69771

49. Inosine hydrolase (INSH), EC 3.2.2.8
   H2O + Inosine => Hypoxanthine + D-ribose  (cytosol)
   Genes: SEECHS44_RS38875
   MetaNetX MNXR69281

50. Nucleoside-Diphosphate Kinase (ATP:GDP) (NDPK1), EC 2.7.4.6
   ATP + GDP <=> ADP + GTP  (cytosol)
   Genes: SEECHS44_RS43700 or WP_000963846.1
   Rhea 27689; KEGG R00330; MetaNetX MNXR96119

51. Nucleoside-Diphosphate Kinase (ATP:DIDP) (NDPK10), EC 2.7.4.6
   ATP + dIDP <=> ADP + dITP(4-)  (cytosol)
   Genes: WP_000963846.1
   Rhea 30942; KEGG R03530; MetaNetX MNXR101934

52. ATP:nucleoside-phosphate phosphotransferase (NPPH)
   ATP + Nucleoside phosphate <=> ADP + Nucleoside diphosphate  (cytosol)
   Genes: SEECHS44_RS45360 or WP_000046966.1

53. 5-Nucleotidase (dAMP) (NTD6), EC 3.1.3.5, 3.1.3.89
   dAMP(2-) + H2O => 2-deoxyadenosine + phosphate  (cytosol)
   Genes: SEECHS44_RS29470 or SEECHS44_RS31465 or SEECHS44_RS26825
   Rhea 29374; KEGG R02088; MetaNetX MNXR102036

54. Deoxyadenosine Deaminase (DADA), EC 3.5.4.4
   2-deoxyadenosine + H2O + H+ => Deoxyinosine + Ammonium  (cytosol)
   Genes: SEECHS44_RS45740 or WP_000565571.1
   Rhea 28193; KEGG R02556; MetaNetX MNXR97076

55. 5-Nucleotidase (AMP) (NTD7), EC 3.1.3.5
   AMP + H2O => Adenosine + phosphate  (cytosol)
   Genes: SEECHS44_RS26825 or SEECHS44_RS31465 or SEECHS44_RS29470
   Rhea 29378; KEGG R00183; MetaNetX MNXR102037

56. Adenosine Kinase (ADNK1), EC 2.7.1.20, 2.7.1.74
   Adenosine + ATP => ADP + AMP + H+  (cytosol)
   Genes: SEECHS44_RS38405 or WP_001270913.1
   Rhea 20827; KEGG R00185; MetaNetX MNXR95456

57. 5-Nucleotidase (dGMP) (NTD8), EC 3.1.3.5, 3.1.3.89
   dGMP + H2O => Deoxyguanosine + phosphate  (cytosol)
   Genes: SEECHS44_RS29470 or SEECHS44_RS31465 or SEECHS44_RS26825
   Rhea 29382; KEGG R01968; MetaNetX MNXR102038

58. 3, 5-Cyclic-Nucleotide Phosphodiesterase (PDE4), EC 3.1.4.17, 3.1.4.35
   3,5-cyclic GMP(1-) + H2O => GMP + H+  (cytosol)
   Genes: SEECHS44_RS36650
   Rhea 16960; KEGG R01234; MetaNetX MNXR100078

59. Guanylate Kinase (GMP:ATP) (GK1), EC 2.7.4.8
   ATP + GMP <=> ADP + GDP  (cytosol)
   Genes: (SEECHS44_RS45360 or WP_000046966.1) or (SEECHS44_RS45360 or WP_000046966.1)
   Rhea 20783; KEGG R00332; MetaNetX MNXR100144

60. guanylate kinase (GMPdATP) (GK2), EC 2.7.4.8
   dATP + GMP <=> dADP + GDP  (cytosol)
   Genes: SEECHS44_RS45360 or WP_000046966.1
   MetaNetX MNXR69139

61. adenylate kinase (dATP) (ADK7)
   AMP + dATP <=> ADP + dADP  (cytosol)
   Genes: 702979.3.1493_17.peg

62. Nucleoside-Diphosphate Kinase (ATP:dADP) (NDPK8), EC 2.7.4.6
   ATP + dADP <=> ADP + dATP  (cytosol)
   Genes: SEECHS44_RS43700 or WP_000963846.1
   Rhea 27677; KEGG R01137; MetaNetX MNXR101940

63. ATP:AMP Phosphotransferase Ec:2.7.4.11 (r0345)
   ATP + dAMP(2-) <=> ADP + dADP  (cytosol)
   Genes: WP_001220237.1 or SEECHS44_RS31495
   MetaNetX MNXR68634

64. GMP Reductase (GMPR), EC 1.7.1.7
   GMP + 2 H+ + NADPH => IMP + NADP+ + Ammonium  (cytosol)
   Genes: 702979.3.2980.peg
   Rhea 17188; KEGG R01134; MetaNetX MNXR100382

65. Adenylosuccinate Synthase (ADSS), EC 6.3.4.4
   L-aspartate + GTP + IMP => N6-(1,2-Dicarboxyethyl)-AMP + GDP + 2 H+ + phosphate  (cytosol)
   Genes: 702979.3.3399.peg
   Rhea 15756; KEGG R01135; MetaNetX MNXR95495

66. IMP Dehydrogenase (IMPD), EC 1.1.1.205
   H2O + IMP + NAD+ => H+ + NADH + Xanthosine 5-phosphate  (cytosol)
   Genes: 702979.3.4698_19.peg
   Rhea 11711; KEGG R01130; MetaNetX MNXR100830

67. GMP Synthase (GMPS2), EC 6.3.5.2
   ATP + L-glutamine + H2O + Xanthosine 5-phosphate => AMP + L-glutamate + GMP + 2 H+ + Diphosphate  (cytosol)
   Genes: 702979.3.4699_17.peg
   Rhea 11683; KEGG R01231; MetaNetX MNXR100384

68. 5-Nucleotidase (GMP) (NTD9), EC 3.1.3.5
   GMP + H2O => Guanosine + phosphate  (cytosol)
   Genes: SEECHS44_RS29470 or SEECHS44_RS31465 or SEECHS44_RS26825
   Rhea 27717; KEGG R01227; MetaNetX MNXR100381

69. Guanosine ribohydrolase (GNNUC), EC 3.2.2.1
   Guanosine + H2O => Guanine + D-ribose  (cytosol)
   Genes: SEECHS44_RS38875
   MetaNetX MNXR69180

70. guanosine kinase (GSNK), EC 2.7.1.73
   ATP + Guanosine => ADP + GMP + H+  (cytosol)
   Genes: SEECHS44_RS31480
   MetaNetX MNXR2817

71. Guanosine Aminohydrolase (r1384), EC 3.5.4.15
   Guanosine + H2O + H+ <=> Ammonium + xanthosine  (cytosol)
   Genes: SEECHS44_RS26330
   KEGG R02145; MetaNetX MNXR105466

72. Xanthosine hydrolase (XTSNH), EC 3.2.2.8
   H2O + xanthosine => D-ribose + Xanthine  (cytosol)
   Genes: SEECHS44_RS38875
   MetaNetX MNXR70077

73. 5-Nucleotidase (XMP) (NTD10), EC 3.1.3.5
   H2O + Xanthosine 5-phosphate => phosphate + xanthosine  (cytosol)
   Genes: SEECHS44_RS29470 or SEECHS44_RS26825 or SEECHS44_RS31465
   Rhea 28533; KEGG R02719; MetaNetX MNXR102029

74. Ribonucleoside-Diphosphate Reductase (ADP) (RNDR1), EC 1.17.4.1
   ADP + Reduced thioredoxin => dADP + H2O + Oxidized thioredoxin  (cytosol)
   Genes: SEECHS44_RS28210 or (SEECHS44_RS27690 and SEECHS44_RS27685 and SEECHS44_RS27695) or SEECHS44_RS28215
   KEGG R02017; MetaNetX MNXR104060

75. Ribonucleoside-Diphosphate Reductase (GDP) (RNDR2), EC 1.17.4.1
   GDP + Reduced thioredoxin => dGDP + H2O + Oxidized thioredoxin  (cytosol)
   Genes: SEECHS44_RS28210 or (SEECHS44_RS27685 and SEECHS44_RS27695 and SEECHS44_RS27690) or SEECHS44_RS28215
   KEGG R02019; MetaNetX MNXR104062

76. Ribonucleoside-Diphosphate Reductase (UDP) (RNDR4), EC 1.17.4.1
   Reduced thioredoxin + UDP => dUDP + H2O + Oxidized thioredoxin  (cytosol)
   Genes: SEECHS44_RS28210 or (SEECHS44_RS27685 and SEECHS44_RS27695 and SEECHS44_RS27690) or SEECHS44_RS28215
   KEGG R02018; MetaNetX MNXR104066

77. ribonucleoside-triphosphate reductase (ATP) (RNTR1), EC 1.17.4.2
   ATP + Reduced thioredoxin => dATP + H2O + Oxidized thioredoxin  (cytosol)
   Genes: SEECHS44_RS40065
   KEGG R02014; MetaNetX MNXR104070

78. ribonucleoside-triphosphate reductase (GTP) (RNTR2), EC 1.17.4.2
   GTP + Reduced thioredoxin => dGTP + H2O + Oxidized thioredoxin  (cytosol)
   Genes: SEECHS44_RS40065
   KEGG R02020; MetaNetX MNXR104073

79. Sulfate Adenylyltransferase (SADT), EC 2.7.7.4
   ATP + H+ + sulfate => 5-adenylyl sulfate(2-) + Diphosphate  (cytosol)
   Genes: 702979.3.2326_9.peg or 702979.3.2327_10.peg
   KEGG R00529; MetaNetX MNXR104240

80. Adenylyl-Sulfate Kinase (ADSK), EC 2.7.1.25
   5-adenylyl sulfate(2-) + ATP => ADP + H+ + Phosphoadenosine phosphosulfate  (cytosol)
   Genes: 702979.3.2325.peg
   Rhea 24155; KEGG R00509; MetaNetX MNXR95159

81. 3, 5-Bisphosphate Nucleotidase (Paps) (BPNT2), EC 3.1.3.7
   H2O + Phosphoadenosine phosphosulfate => 5-adenylyl sulfate(2-) + phosphate  (cytosol)
   Genes: WP_001241922.1
   KEGG R00508; MetaNetX MNXR96322

82. Thymidine Kinase (ATP:Thymidine) (TMDK1), EC 2.7.1.145, 2.7.1.21
   ATP + Thymidine => ADP + dTMP + H+  (cytosol)
   Genes: (SEECHS44_RS40930 or WP_000068095.1) or WP_001173663.1
   KEGG R01567; MetaNetX MNXR104885

83. UMP Kinase (UMPK), EC 2.7.4.14, 2.7.4.22, 2.7.4.4
   ATP + UMP <=> ADP + UDP  (cytosol)
   Genes: (WP_001220237.1 or SEECHS44_RS31495) or (WP_000046966.1 or SEECHS44_RS45360)
   KEGG R00158; MetaNetX MNXR105118

84. ITPcytidine 5-phosphotransferase (CYTDK3), EC 2.7.4.14
   Cytidine + ITP(3-) => CMP + H+ + IDP(3-)  (cytosol)
   Genes: (SEECHS44_RS25175 or WP_000125007.1) or (SEECHS44_RS35620 or WP_000806786.1)
   MetaNetX MNXR73711

85. Nucleoside-Diphosphate Kinase (ATP:IDP) (NDPK9), EC 2.7.4.6
   ATP + IDP(3-) <=> ADP + ITP(3-)  (cytosol)
   Genes: SEECHS44_RS43700 or WP_000963846.1
   Rhea 30350; KEGG R00722; MetaNetX MNXR101941

Genes: SEECHS44_RS40210, WP_000589390.1, 702979.3.1493_17.peg, WP_001220237.1, SEECHS44_RS31495, WP_000281718.1, SEECHS44_RS39840, SEECHS44_RS36745, SEECHS44_RS38405, WP_001270913.1, SEECHS44_RS36660, 702979.3.2325.peg, 702979.3.3399.peg, SEECHS44_RS27485, WP_000428191.1, SEECHS44_RS38135, SEECHS44_RS40205, WP_001241922.1, SEECHS44_RS36650, SEECHS44_RS35475, SEECHS44_RS25490, WP_000207646.1, SEECHS44_RS42710, WP_000132082.1, SEECHS44_RS35620, WP_000806786.1, SEECHS44_RS25175, WP_000125007.1, SEECHS44_RS45740, WP_000565571.1, WP_001234783.1, SEECHS44_RS42715, WP_000046966.1, SEECHS44_RS45360, SEECHS44_RS45890, WP_000535396.1, SEECHS44_RS40930, WP_000068095.1, WP_001173663.1, SEECHS44_RS26535, WP_000224865.1, WP_001119748.1, 702979.3.2980.peg, 702979.3.4699_17.peg, SEECHS44_RS38875, SEECHS44_RS31480, WP_001089447.1, SEECHS44_RS39965, 702979.3.4698_19.peg, SEECHS44_RS43700, WP_000963846.1, 702979.3.4122_16.peg, SEECHS44_RS29470, SEECHS44_RS26825, SEECHS44_RS31465, WP_000146451.1, SEECHS44_RS35520, SEECHS44_RS24830, SEECHS44_RS28210, SEECHS44_RS27690, SEECHS44_RS27685, SEECHS44_RS27695, SEECHS44_RS28215, SEECHS44_RS40065, 702979.3.2326_9.peg, 702979.3.2327_10.peg, 702979.3.2405_20.peg, SEECHS44_RS26330